Methionine and cysteine metabolism in Lactobacillus delbrueckii subsp bulgaricus ATCC 11842
Subsystem of AGORA2 Lactobacillus delbrueckii subsp bulgaricus ATCC 11842, a genome-scale metabolic model of Lactobacillus delbrueckii subsp bulgaricus ATCC 11842, version 2.01. It holds 19 reactions and 23 genes.
Reactions are grouped by the subsystem they have in other AGORA2 strains.

- Acetyl-CoA + L-homoserine ⇌ O-Acetyl-L-homoserine + CoA in the cytoplasm. homoserine O-trans-acetylase (EC 2.3.1.31), encoded by 390333.7.1309.peg or 390333.7.92.peg.
- O-Acetyl-L-homoserine + Reduced thioredoxin + thiosulfate(2-) ⇌ Acetate + H+ + L-homocysteine + Sulfite + Oxidized thioredoxin in the cytoplasm. O-Acetyl-L-homoserine acetate-lyase (EC 2.5.1.49), encoded by 390333.10.peg.345.
- O-Acetyl-L-serine + Reduced thioredoxin + thiosulfate(2-) ⇌ Acetate + L-cysteine + H+ + Sulfite + Oxidized thioredoxin in the cytoplasm. cysteine synthase (Thiosulfate) (EC 2.5.1.47), encoded by 390333.10.peg.1212 or 390333.10.peg.1339.
- L-cysteine + H2O → Hydrogen sulfide + Ammonium + Pyruvate in the cytoplasm. Cysteine Desulfhydrase (EC 4.4.1.1), encoded by 390333.10.peg.1213.
- O-Acetyl-L-serine + Hydrogen sulfide → Acetate + L-cysteine + H+ in the cytoplasm. cysteine synthase (EC 2.5.1.47), encoded by 390333.7.1184_8.peg or 390333.7.1310_5.peg.
- O-Acetyl-L-homoserine + L-cysteine → Acetate + L-cystathionine + H+ in the cytoplasm. O-Acetyl-L-homoserine succinate-lyase (adding cysteine) (EC 2.5.1.48), encoded by 390333.7.1286.peg.
- L-cystathionine + H2O → 2-Oxobutanoate + L-cysteine + Ammonium in the cytoplasm. Cystathionine G-Lyase (EC 4.4.1.1), encoded by 390333.10.peg.1213.
- L-cysteine + O-Succinyl-L-homoserine ⇌ L-cystathionine + H+ + Succinate in the cytoplasm. O-succinylhomoserine lyase reversible (EC 4.2.99.9), encoded by 390333.10.peg.1315.
- Hydrogen sulfide + O-Succinyl-L-homoserine → H+ + L-homocysteine + Succinate in the cytoplasm. O-succinylhomoserine lyase (H2S), irreversible (EC 4.2.99.9), encoded by 390333.10.peg.1315.
- S-Adenosyl-L-homocysteine + H2O ⇌ Adenosine + L-homocysteine in the cytoplasm. Adenosylhomocysteinase (EC 3.3.1.1), encoded by 390333.10.peg.1545 or 390333.10.peg.227.
- L-homocysteine + L-serine → L-cystathionine + H2O in the cytoplasm. Cystathionine Beta-Synthase (EC 4.2.1.22), encoded by 390333.7.1184_8.peg or 390333.7.1310_5.peg.
- S-Adenosyl-L-methionine + L-homocysteine → S-Adenosyl-L-homocysteine + H+ + L-methionine in the cytoplasm. homocysteine S-methyltransferase (EC 2.1.1.10), encoded by 390333.7.236.peg or 390333.7.278.peg.
- S-Adenosyl-L-homocysteine + H2O ⇌ Adenine + S-Ribosyl-L-homocysteine in the cytoplasm. S-adenosylhomocysteine nucleosidase reversible (EC 3.2.2.9), encoded by 390333.10.peg.706 and 390333.10.peg.706.
- S-Ribosyl-L-homocysteine → 4,5-dihydroxy-2,3-pentanedione + L-homocysteine in the cytoplasm. S-ribosylhomocysteine cleavage enzyme (EC 4.4.1.21), encoded by 390333.10.peg.93.
- ATP + H2O + L-methionine → S-Adenosyl-L-methionine + phosphate + Diphosphate in the cytoplasm. Methionine Adenosyltransferase (EC 2.5.1.6), encoded by 390333.10.peg.1450.
- L-Methionine Sulfoxide + Reduced thioredoxin ⇌ H2O + L-methionine + Oxidized thioredoxin in the cytoplasm. L-methionine-S-oxide reductase, reversible (EC 1.8.4.13, 1.8.4.14), encoded by 390333.10.peg.626.
- L-homoserine + Succinyl-CoA → CoA + O-Succinyl-L-homoserine in the cytoplasm. homoserine O-succinyltransferase (EC 2.3.1.46), encoded by 390333.7.1051.peg.
- H2O + O-Succinyl-L-homoserine → 2-Oxobutanoate + H+ + Ammonium + Succinate in the cytoplasm. O-succinylhomoserine lyase (elimination), encoded by 390333.10.peg.1315.
- Acetyl-CoA + L-serine → O-Acetyl-L-serine + CoA in the cytoplasm. Serine acetyltransferase (EC 2.3.1.30), encoded by 390333.7.1077_4.peg or 390333.7.1078_4.peg or 390333.7.1186_1.peg or 390333.7.1187_1.peg.

Genes: 390333.10.peg.1545, 390333.10.peg.227, 390333.10.peg.706, 390333.10.peg.345, 390333.10.peg.1213, 390333.7.1184_8.peg, 390333.7.1310_5.peg, 390333.10.peg.1212, 390333.10.peg.1339, 390333.7.236.peg, 390333.7.278.peg, 390333.7.1309.peg, 390333.7.92.peg, 390333.7.1051.peg, 390333.10.peg.1450, 390333.7.1286.peg, 390333.10.peg.626, 390333.10.peg.93, 390333.7.1077_4.peg, 390333.7.1078_4.peg, 390333.7.1186_1.peg, 390333.7.1187_1.peg, 390333.10.peg.1315